Glutathione metabolism in Escherichia coli SWW33
Subsystem of AGORA2 Escherichia coli SWW33, a genome-scale metabolic model of Escherichia coli SWW33, version 2.01. It holds 8 reactions and 13 genes.

1. (5-Glutamyl)-peptide:amino-acid 5-glutamyltransferase (5GLUP5T1), EC 2.3.2.2
   L-3-Cyanoalanine + L-glutamate + proton ⇌ gamma-Glutamyl-beta-cyanoalanine + Water  (cytosol)
   Genes: C827_RS05735

2. (5-Glutamyl)-peptide:amino-acid 5-glutamyltransferase (5GLUP5T2), EC 2.3.2.2
   L-3-Cyanoalanine + L-glutamate + 2 proton → gamma-Glutamyl-3-aminopropiononitrile + Carbon dioxide + Water  (cytosol)
   Genes: C827_RS05735

3. Alanyl Aminopeptidase (Cys-Gly) (AMPTASECG), EC 3.4.11.1, 3.4.11.2, 3.4.11.23, 3.4.13.-, 3.4.13.18
   L-cysteinylglycine + Water → L-cysteine + Glycine  (cytosol)
   Genes: C827_RS02975 or C827_RS04720 or C827_RS12050 or C827_RS18915 or C827_RS22115 or C827_RS19420 or C827_RS11460 or (C827_RS01785 or C827_RS19420)

4. Gamma-Glutamylcysteine Synthetase (GLUCYS), EC 6.3.2.2
   ATP + L-cysteine + L-glutamate → ADP + gamma-L-Glutamyl-L-cysteine + proton + hydrogenphosphate  (cytosol)
   Genes: C827_RS07795

5. Glutathione Synthetase (GTHS), EC 6.3.2.3
   ATP + gamma-L-Glutamyl-L-cysteine + Glycine → ADP + Reduced glutathione + proton + hydrogenphosphate  (cytosol)
   Genes: C827_RS09155

6. Glutathione Peroxidase (GTHP), EC 1.11.1.9
   2 Reduced glutathione + Hydrogen peroxide → Oxidized glutathione + 2 Water  (cytosol)
   Genes: C827_RS15705

7. glutathione disulfide reductase (GTHRD), EC 1.8.1.7
   2 Reduced glutathione + Nicotinamide adenine dinucleotide phosphate ⇌ Oxidized glutathione + proton + Nicotinamide adenine dinucleotide phosphate - reduced  (cytosol)
   Genes: C827_RS06005

8. Gamma-glutamyltransferase (GGTA), EC 2.3.2.2
   L-cysteinylglycine + L-glutamate → Reduced glutathione + Water  (cytosol)
   Genes: C827_RS05735

Genes: C827_RS05735, C827_RS02975, C827_RS04720, C827_RS12050, C827_RS18915, C827_RS22115, C827_RS19420, C827_RS11460, C827_RS01785, C827_RS07795, C827_RS15705, C827_RS06005, C827_RS09155